One subsystem of Model Exported from COBRA Toolbox (emilpaulitz/PCM), a genome-scale metabolic model of an organism or community that the file does not name: 10 reactions and 2 genes.

- Uridine triphosphate + alpha-D-Galactose 1-phosphate + 0.447825 prot_standard -> Diphosphate, Pyrophosphate + UDP-alpha-D-galactose + H+, proton in the chloroplast. UTP:alpha-D-galactose-1-phosphate uridylyltransferase (EC 2.7.7.10, 2.7.7.64), no gene assigned. Evidence and GPR from Uniprot or BRENDA
- Diphosphate, Pyrophosphate + UDP-alpha-D-galactose + H+, proton + 0.447825 prot_standard -> Uridine triphosphate + alpha-D-Galactose 1-phosphate in the chloroplast. UTP:alpha-D-galactose-1-phosphate uridylyltransferase (reversible) (EC 2.7.7.10, 2.7.7.64), no gene assigned. Evidence and GPR from Uniprot or BRENDA
- Uridine triphosphate + H+, proton + Glucose 1-phosphate + 0.0364934 prot_G00934 -> Diphosphate, Pyrophosphate + UDP-Glucose in the chloroplast. UDPG pyrophosphorylase (EC 2.7.7.9), encoded by ATBay_0_3G51810.
- Diphosphate, Pyrophosphate + UDP-Glucose + 0.0364934 prot_G00934 -> Uridine triphosphate + H+, proton + Glucose 1-phosphate in the chloroplast. UDPG pyrophosphorylase (reversible) (EC 2.7.7.9), encoded by ATBay_0_3G51810.
- UDP-alpha-D-galactose + 2 H+, proton + Glucose 1-phosphate + 0.447825 prot_standard -> UDP-Glucose + alpha-D-Galactose 1-phosphate in the chloroplast. UDP-glucose:alpha-D-galactose-1-phosphate uridylyltransferase (reversible) (EC 2.7.7.12), no gene assigned. Evidence and GPR from Uniprot or BRENDA
- UDP-Glucose + alpha-D-Galactose 1-phosphate + 0.447825 prot_standard -> UDP-alpha-D-galactose + 2 H+, proton + Glucose 1-phosphate in the chloroplast. UDP-glucose:alpha-D-galactose-1-phosphate uridylyltransferase (EC 2.7.7.12), no gene assigned. Evidence and GPR from Uniprot or BRENDA
- UDP-alpha-D-galactose + 0.189371 prot_G00530 -> UDP-Glucose in the chloroplast. UDPG epimerase (reversible) (EC 5.1.3.2), encoded by ATBay_0_2G38320.
- UDP-Glucose + 0.189371 prot_G00530 -> UDP-alpha-D-galactose in the chloroplast. UDPG epimerase (EC 5.1.3.2), encoded by ATBay_0_2G38320.
- Adenosine 5-triphosphate + H+, proton + alpha-D-Galactose + 0.447825 prot_standard -> Adenosine 5-diphosphate + alpha-D-Galactose 1-phosphate in the chloroplast. ATP:alpha-D-galactose 1-phosphotransferase (EC 2.7.1.6), no gene assigned. Evidence and GPR from Uniprot or BRENDA
- Adenosine 5-diphosphate + alpha-D-Galactose 1-phosphate + 0.447825 prot_standard -> Adenosine 5-triphosphate + H+, proton + alpha-D-Galactose in the chloroplast. ATP:alpha-D-galactose 1-phosphotransferase (reversible) (EC 2.7.1.6), no gene assigned. Evidence and GPR from Uniprot or BRENDA

Genes: ATBay_0_2G38320, ATBay_0_3G51810

Subsystem: MetaCyc:stachyose degradation